One subsystem of I49 (AGStecher/OMM12-Resource), a genome-scale metabolic model of Limosilactobacillus reuteri: 42 reactions and 4 genes.

- H2O + NADP + 2,5-Dioxopentanoate <-> 2 H+ + 2-Oxoglutarate + NADPH in the cytosol. 2,5-dioxopentanoate:NADP+ 5-oxidoreductase (EC 1.2.1.26), encoded by QQR15551_1.
- H2O + NAD + Acetaldehyde -> 2 H+ + NADH + Acetate in the cytosol. Acetaldehyde:NAD+ oxidoreductase (EC 1.2.1.3, 1.1.1.70), encoded by QQR15551_1.
- 2 H+ + NADH + beta-Alanine <-> H2O + NAD + 3-Aminopropanal in the cytosol. 3-aminopropanal:NAD+ oxidoreductase (EC 1.2.1.3, 1.1.1.70), encoded by QQR15551_1.
- H2O + NAD + D-Glyceraldehyde -> 2 H+ + NADH + Glycerate in the cytosol. D-Glyceraldehyde:NAD+ oxidoreductase (EC 1.2.1.3, 1.1.1.70), encoded by QQR15551_1.
- H2O + NADP + 4-Aminobutanal -> 2 H+ + NADPH + GABA in the cytosol. 4-Aminobutyraldehyde:NAD+ oxidoreductase (EC 1.2.1.3, 1.1.1.70), encoded by QQR15551_1.
- H2O + O2 + Tryptamine -> NH3 + H2O2 + Indoleacetaldehyde in the cytosol. Tryptamine:oxygen oxidoreductase(deaminating)(flavin-containing) (EC 1.4.3.4, 1.4.3.9), encoded by QQR14340_1 or QQR14627_1.
- H2O + NAD + Indoleacetaldehyde <-> 2 H+ + NADH + Indoleacetate in the cytosol. Indole-3-acetaldehyde:NAD+ oxidoreductase (EC 1.2.1.3, 1.1.1.70), encoded by QQR15551_1.
- H2O + O2 + Tyramine -> NH3 + H2O2 + 4-Hydroxyphenylacetaldehyde in the cytosol. Tyramine:oxygen oxidoreductase(deaminating)(flavin-containing) (EC 1.4.3.4, 1.4.3.9), encoded by QQR14340_1 or QQR14627_1.
- H2O + O2 + Aminoacetone -> NH3 + 2-Oxopropanal + H2O2 in the cytosol. Aminoacetone:oxygen oxidoreductase(deaminating)(flavin-containing) (EC 1.4.3.4, 1.4.3.9), encoded by QQR14340_1 or QQR14627_1.
- H2O + O2 + Arterenol -> NH3 + H2O2 + 3,4-Dihydroxymandelaldehyde in the cytosol. 4-[(1R)-2-Amino-1-hydroxyethyl]-1,2-benzenediol:oxygen oxidoreductase(deaminating)(flavin-containing) (EC 1.4.3.4, 1.4.3.9), encoded by QQR14340_1 or QQR14627_1.
- H2O + NAD + 3,4-Dihydroxymandelaldehyde <-> 2 H+ + NADH + Dihydroxymandelic acid in the cytosol. 3,4-Dihydroxymandelaldehyde:NAD+ oxidoreductase (EC 1.2.1.3, 1.1.1.70), encoded by QQR15551_1.
- H2O + NAD + 4-Aminobutanal -> 2 H+ + NADH + GABA in the cytosol. 4-aminobutanal:NAD+ 1-oxidoreductase (EC 1.2.1.3, 1.1.1.70), encoded by QQR15551_1.
- H2O + O2 + Phenethylamine -> NH3 + H2O2 + alpha-Tolualdehyde in the cytosol. Phenethylamine:oxygen oxidoreductase (deaminating) (EC 1.4.3.4, 1.4.3.9), encoded by QQR14340_1 or QQR14627_1.
- H2O + O2 + Serotonin -> NH3 + H2O2 + 5-Hydroxyindoleacetaldehyde in the cytosol. 5-Hydroxytryptamine:oxygen oxidoreductase(deaminating)(flavin-containing) (EC 1.4.3.4, 1.4.3.9), encoded by QQR14340_1 or QQR14627_1.
- H2O + NAD + 5-Hydroxyindoleacetaldehyde <-> 2 H+ + NADH + 5-Hydroxyindoleacetate in the cytosol. 5-Hydroxyindoleacetaldehyde:NAD+ oxidoreductase (EC 1.2.1.3, 1.1.1.70), encoded by QQR15551_1.
- H2O + O2 + L-Adrenaline -> H2O2 + Methanamine + 3,4-Dihydroxymandelaldehyde in the cytosol. 4-[(1R)-1-Hydroxy-2-(methylamino)ethyl]-1,2-benzenediol:oxygen oxidoreductase(deaminating)(flavin-containing) (EC 1.4.3.4, 1.4.3.9), encoded by QQR14340_1 or QQR14627_1.
- H2O + NAD + 2-Propyn-1-al <-> 2 H+ + NADH + Propynoate in the cytosol. 2-Propyn-1-al:NAD+ oxidoreductase (EC 1.2.1.3, 1.1.1.70), encoded by QQR15551_1.
- 2 H2O + NAD + Glucurone -> 3 H+ + NADH + D-Glucarate in the cytosol. D-Glucuronolactone:NAD+ oxidoreductase (EC 1.2.1.3, 1.1.1.70), encoded by QQR15551_1.
- H2O + NAD + 4-Trimethylammoniobutanal <-> 2 H+ + NADH + gamma-butyrobetaine in the cytosol. 4-Trimethylammoniobutanal:NAD+ 1-oxidoreductase (EC 1.2.1.3, 1.1.1.70), encoded by QQR15551_1.
- H2O + NAD + 3-Oxo-2-methylpropanoate <-> 2 H+ + NADH + Methylmalonate in the cytosol. (S)-Methylmalonate semialdehyde:NAD+ oxidoreductase (EC 1.2.1.3, 1.1.1.70), encoded by QQR15551_1.
- H2O + O2 + N-Acetylputrescine -> NH3 + H2O2 + N4-Acetylaminobutanal in the cytosol. N-Acetylputrescine:oxygen oxidoreductase(deaminating)(flavin-containing) (EC 1.4.3.4, 1.4.3.9), encoded by QQR14340_1 or QQR14627_1.
- H2O + NAD + N4-Acetylaminobutanal <-> 2 H+ + NADH + 4-Acetamidobutanoate in the cytosol. N4-Acetylaminobutanal:NAD+ oxidoreductase (EC 1.2.1.3, 1.1.1.70), encoded by QQR15551_1.
- H2O + NAD + Imidazole acetaldehyde <-> 2 H+ + NADH + 4-Imidazoleacetate in the cytosol. Imidazole acetaldehyde:NAD+ oxidoreductase (EC 1.2.1.3, 1.1.1.70), encoded by QQR15551_1.
- H2O + O2 + Dopamine -> NH3 + H2O2 + Protocatechuatealdehyde in the cytosol. 4-(2-Aminoethyl)-1,2-benzenediol:oxygen oxidoreductase(deaminating)(flavin-containing) (EC 1.4.3.4, 1.4.3.9), encoded by QQR14340_1 or QQR14627_1.
- H2O + NAD + Protocatechuatealdehyde <-> 2 H+ + NADH + Homoprotocatechuate in the cytosol. 3,4-Dihydroxyphenylacetaldehyde:NAD+ oxidoreductase (EC 1.2.1.3, 1.1.1.70), encoded by QQR15551_1.
- H2O + NAD + 3alpha,7alpha-Dihydroxy-5beta-cholestan-26-al <-> 2 H+ + NADH + 3alpha,7alpha-Dihydroxy-5beta-cholestanate in the cytosol. 3alpha,7alpha-Dihydroxy-5beta-cholestan-26-al:NAD+ oxidoreductase (EC 1.2.1.3, 1.1.1.70), encoded by QQR15551_1.
- H2O + O2 + 3-Methylhistamine -> NH3 + H2O2 + Methylimidazoleacetaldehyde in the cytosol. N-Methylhistamine:oxygen oxidoreductase (deaminating) (copper-containing) (EC 1.4.3.4, 1.4.3.9), encoded by QQR14340_1 or QQR14627_1.
- H2O + O2 + 3-Methoxytyramine -> NH3 + H2O2 + 3-Methoxy-4-hydroxyphenylacetaldehyde in the cytosol. 3-Methoxytyramine:oxygen oxidoreductase (deaminating) (copper-containing) (EC 1.4.3.4, 1.4.3.9), encoded by QQR14340_1 or QQR14627_1.
- H2O + O2 + L-Normetanephrine -> NH3 + H2O2 + 3-Methoxy-4-hydroxyphenylglycolaldehyde in the cytosol. L-Normetanephrine:oxygen oxidoreductase (deaminating) (copper-containing) (EC 1.4.3.4, 1.4.3.9), encoded by QQR14340_1 or QQR14627_1.
- H2O + NAD + 3-Methoxy-4-hydroxyphenylglycolaldehyde <-> 2 H+ + NADH + Vanillylmandelic acid in the cytosol. 3-Methoxy-4-hydroxyphenylglycolaldehyde:NAD+ oxidoreductase (EC 1.2.1.3, 1.1.1.70), encoded by QQR15551_1.
- H2O + O2 + L-Metanephrine -> H2O2 + Methanamine + 3-Methoxy-4-hydroxyphenylglycolaldehyde in the cytosol. L-Metanephrine:oxygen oxidoreductase (deaminating) (flavin-containing) (EC 1.4.3.4, 1.4.3.9), encoded by QQR14340_1 or QQR14627_1.
- O2 + 3-Hydroxykynurenamine -> NH3 + H2O2 + Quinoline-4,8-diol in the cytosol. 3-Hydroxykynurenamine:oxygen oxidoreductase(deaminating)(flavin-containing) (EC 1.4.3.4, 1.4.3.9), encoded by QQR14340_1 or QQR14627_1.
- O2 + 5-Hydroxykynurenamine -> NH3 + H2O2 + Quinoline-4,6-diol in the cytosol. 5-Hydroxykynurenamine:oxygen oxidoreductase(deaminating)(flavin-containing) (EC 1.4.3.4, 1.4.3.9), encoded by QQR14340_1 or QQR14627_1.
- H2O + NAD + 2-Chloroethanal <-> 2 H+ + NADH + Chloroacetic acid in the cytosol. Chloroacetaldehyde:NAD+ oxidoreductase (EC 1.2.1.3, 1.1.1.70), encoded by QQR15551_1.
- H2O + NAD + Perillaldehyde <-> 2 H+ + NADH + Perillic acid in the cytosol. Aldehyde:NAD+ oxidoreductase (EC 1.2.1.3, 1.1.1.70), encoded by QQR15551_1.
- 3-phosphoadenylylsulfate + Phenol -> H+ + Adenosine 3-5-bisphosphate + Arylsulfate in the cytosol. 3'-Phosphoadenylylsulfate:phenol sulfotransferase (EC 2.8.2.1), encoded by QQR15334_1.
- H2O + NAD + octanal <-> 2 H+ + NADH + octanoate in the cytosol. 1-octanal dehydrogenase (NAD+) (EC 1.2.1.3, 1.1.1.70), encoded by QQR15551_1.
- H2O + NAD + 1-Octanal <-> 2 H+ + NADH + octanoate in the cytosol. fatty aldehyde dehydrogenase (EC 1.2.1.3, 1.1.1.70), encoded by QQR15551_1.
- H2O + O2 + Didemethylcitalopram -> NH3 + H2O2 + Citalopram aldehyde in the cytosol. didemethylcitalopram:oxygen oxidoreductase(deaminating)(flavin-containing) (EC 1.4.3.4, 1.4.3.9), encoded by QQR14340_1 or QQR14627_1.
- H2O + O2 + Citalopram -> H2O2 + Citalopram aldehyde + (CH3)2NH in the cytosol. Citalopram:oxygen oxidoreductase(deaminating)(flavin-containing) (EC 1.4.3.4, 1.4.3.9), encoded by QQR14340_1 or QQR14627_1.
- H2O + O2 + Demethylcitalopram -> H2O2 + Methanamine + Citalopram aldehyde in the cytosol. Demethylcitalopram:oxygen oxidoreductase(deaminating)(flavin-containing) (EC 1.4.3.4, 1.4.3.9), encoded by QQR14340_1 or QQR14627_1.
- H2O + NAD + 3-Butyn-1-al <-> 2 H+ + NADH + 3-Butynoate in the cytosol. 3-Butyn-1-al:NAD+ oxidoreductase (EC 1.2.1.3, 1.1.1.70), encoded by QQR15551_1.

Subsystem: dopamine degradation